Cardiolipin Biosynthesis CL(15:1(11Z)/16:1(11Z)/16:1(9Z)/25:1(9Z)) (SMP0011197, PW012055)

Organism: Saccharomyces cerevisiae
Category: Metabolic

Summary:
The biosynthesis of cardiolipin (CL) begins in the endoplasmic reticulum. Glycerone phosphate interacts with an NADPH resulting in the release of NADP and glycerol 3-phosphate. Glycerol 3-phosphate reacts with glycerol-3-phosphate O-acyltransferase resulting in the release of 1-acyl-sn-glycerol 3-phosphate (lysophosphatidic acid or LysoPA). The resulting compound reacts with an acyl-CoA via lysophosphatidate acyltransferase, resulting in the release of a phosphatidic acid (PA or 1,2-diacyl-sn-glycerol 3-phosphate). Phosphatidic acid is transported to the mitochondrial outer membrane. Once in, it gets transported into the mitochondrial inner membrane. The phosphatidic acid reacts with cytidine triphosphate through a phosphatidate cytidyltransferase resulting in the release of a CDP-diacylglycerol (CDP-DG). The resulting compound reacts with a glycerol 3-phosphate through a CDP-diacylglycerol-glycerol-3-phosphate 3-phosphatidyltransferase resulting in the release of cytidine monophosphate and phosphatidylglycerophosphate (PGP). PGP reacts with phosphatidylglycerophosphatase GEP4 resulting in the release of phosphatidylglycerol (PG). PG reacts with a CDP-DG through a cardiolipin synthase resulting in the release of CL and cytidine monophosphate. Cardiolipin remodelling begins with the removal of an acyl chain to form 1-monolysocardiolipin (1-MLCL) via the lipase Cld1p. This is followed by the enzyme Taz1p transferring an acyl chain from a phospholipid (e.g. phosphatidylcholine) to reform cardiolipin.

Proteins:
Glycerol-3-phosphate O-acyltransferase 2 (GPT2, P36148); Glycerol-3-phosphate O-acyltransferase 1 (SCT1, P32784); acyl-CoA:lyso-phospholipid acyltransferase (ALE1, Q08548); Probable 1-acyl-sn-glycerol-3-phosphate acyltransferase (SLC1, P33333); Lipase 4 (TGL4, P36165); Lysophosphatidic acid:oleoyl-CoA acyltransferase 1 (LOA1, Q06508); Lipase 5 (TGL5, Q12043); CDP-diacylglycerol--glycerol-3-phosphate 3-phosphatidyltransferase (PGS1, P25578); Phosphatidate cytidylyltransferase, mitochondrial (TAM41, P53230); Phosphatidylglycerophosphatase GEP4, mitochondrial (GEP4, P38812); Protein UPS1, mitochondrial (UPS1, Q05776); Mitochondrial distribution and morphology protein 34 (MDM34, P53083); Phosphatidate cytidylyltransferase (CDS1, P38221); Mitochondrial distribution and morphology protein 35 (MDM35, O60200); Maintenance of mitochondrial morphology protein 1 (MMM1, P41800); Mitochondrial distribution and morphology protein 10 (MDM10, P18409); Mitochondrial distribution and morphology protein 12 (MDM12, Q92328); Cardiolipin synthase (CMP-forming) (CRD1, Q07560); lipase Cldp1 (CENPK1137D_3078, N1P9W4); transacylase Taz1p (CENPK1137D_1833, N1NWI7)

Metabolites:
(2E)-Hexadecenoyl-CoA; 1-MLCL(0:0/16:0/16:0/16:0); 1-palmitoylglycerol 3-phosphate; 2-MLCL(16:0/16:0/16:0/0:0); CDP-DG(15:1(11Z)/16:1(11Z)); CDP-DG(16:1(9Z)/25:1(9Z)); CL(15:1(11Z)/16:1(11Z)/16:1(9Z)/25:1(9Z)); Coenzyme A; Cytidine monophosphate; Cytidine triphosphate; Glycerol 3-phosphate; Glycerone phosphate; Hydrogen Ion; NADP; NADPH; PA(15:1(11Z)/16:1(11Z)); PG(15:1(11Z)/16:1(11Z)); PGP(15:1(11Z)/16:1(11Z)); Palmityl-CoA; Phosphate; Pyrophosphate; Water

Reactions and transport:
1. Hydrogen Ion + Glycerone phosphate + NADPH => NADP + Glycerol 3-phosphate
2. (2E)-Hexadecenoyl-CoA + Glycerol 3-phosphate => Coenzyme A + 1-palmitoylglycerol 3-phosphate; catalysed by Glycerol-3-phosphate O-acyltransferase (GPT2, SCT1)
3. Palmityl-CoA + 1-palmitoylglycerol 3-phosphate => Coenzyme A + PA(15:1(11Z)/16:1(11Z)); catalysed by oleoyl-CoA: lysophosphatidate acyltransferase (LOA1, ALE1, TGL4, SLC1, TGL5)
4. Transport: PA(15:1(11Z)/16:1(11Z)) [Mitochondrial Outer Membrane] => PA(15:1(11Z)/16:1(11Z)) [Inner Membrane]; transporter: Ups1/Mdm35p heterodimer (UPS1, MDM35)
5. Transport: PA(15:1(11Z)/16:1(11Z)) [Endoplasmic Reticulum] => PA(15:1(11Z)/16:1(11Z)) [Mitochondrial Outer Membrane]; transporter: ERMES COMPLEX (MMM1, MDM12, MDM10, MDM34)
6. Cytidine triphosphate + Hydrogen Ion + PA(15:1(11Z)/16:1(11Z)) => CDP-DG(15:1(11Z)/16:1(11Z)) + Pyrophosphate; catalysed by Phosphatidate cytidylyltransferase (CDS1, TAM41); EC 2.7.7.41
7. CDP-DG(15:1(11Z)/16:1(11Z)) + Glycerol 3-phosphate => Cytidine monophosphate + Hydrogen Ion + PGP(15:1(11Z)/16:1(11Z)); catalysed by CDP-diacylglycerol--glycerol-3-phosphate 3-phosphatidyltransferase (PGS1); EC 2.7.8.5
8. Water + PGP(15:1(11Z)/16:1(11Z)) => PG(15:1(11Z)/16:1(11Z)) + Phosphate; catalysed by Phosphatidylglycerophosphatase GEP4, mitochondrial (GEP4); EC 3.1.3.27
9. PG(15:1(11Z)/16:1(11Z)) + CDP-DG(16:1(9Z)/25:1(9Z)) => Cytidine monophosphate + Hydrogen Ion + CL(15:1(11Z)/16:1(11Z)/16:1(9Z)/25:1(9Z)); catalysed by Cardiolipin synthase (CMP-forming) (CRD1); EC 2.7.8.41
10. CL(15:1(11Z)/16:1(11Z)/16:1(9Z)/25:1(9Z)) => CL(15:1(11Z)/16:1(11Z)/16:1(9Z)/25:1(9Z)) (the change is not specified)
11. CL(15:1(11Z)/16:1(11Z)/16:1(9Z)/25:1(9Z)) => 1-MLCL(0:0/16:0/16:0/16:0); catalysed by lipase Cldp1 (CENPK1137D_3078)
12. 1-MLCL(0:0/16:0/16:0/16:0) => 2-MLCL(16:0/16:0/16:0/0:0)
13. 2-MLCL(16:0/16:0/16:0/0:0) => 2-MLCL(16:0/16:0/16:0/0:0) (the change is not specified)
14. 2-MLCL(16:0/16:0/16:0/0:0) => CL(15:1(11Z)/16:1(11Z)/16:1(9Z)/25:1(9Z)); catalysed by transacylase Taz1p (CENPK1137D_1833)